Geraniol degradation in Streptomyces avermitilis (strain ATCC 31267 / DSM 46492 / JCM 5070 / NCIMB 12804 / NRRL 8165 / MA-4680)
Subsystem of Path2Models BMID000000141877, a genome-scale metabolic model of Streptomyces avermitilis (strain ATCC 31267 / DSM 46492 / JCM 5070 / NCIMB 12804 / NRRL 8165 / MA-4680). It holds 7 reactions and 27 genes.
The model assigns no subsystems; reactions are grouped by the KEGG pathway of their KEGG reaction, so a group may be only a fragment of its pathway. Arrows are two-way because the pipeline did not curate directions.

reaction | equation | compartment | EC | gene rule | PMID
3-methylcrotonyl-CoA:acetyl-CoA C-acyltransferase | CoA + 5-methyl-3-oxo-4-hexenoyl-CoA ⇌ acetyl-CoA(4-) + 3-methylbut-2-enoyl-CoA | intracellular | 2.3.1.16 | SAVERM_RS08505 [SAV_1604] or SAVERM_RS11705 [SAV_2233] or SAVERM_RS30240 [SAV_5866] or SAVERM_RS36100 [SAV_7026] | -
7-methyl-3-oxo-6-octenoyl-CoA:acetyl-CoA C-acyltransferase | CoA + 7-methyl-3-oxooct-6-enoyl-CoA OK ⇌ acetyl-CoA(4-) + 5-methylhex-4-enoyl-CoA | intracellular | 2.3.1.-, 2.3.1.16 | SAVERM_RS08505 [SAV_1604] or SAVERM_RS11705 [SAV_2233] or SAVERM_RS30240 [SAV_5866] or SAVERM_RS36100 [SAV_7026] | -
R08092 | FADH2 + (2E)-5-methylhexa-2,4-dienoyl-CoA ⇌ 5-methylhex-4-enoyl-CoA + FAD | intracellular | 1.3.99.- | SAVERM_RS06810 [SAV_1267] or SAVERM_RS10090 [SAV_1915] or SAVERM_RS12060 [SAV_2306] or SAVERM_RS13390 [SAV_2567] or SAVERM_RS19835 [SAV_3839] or SAVERM_RS19965 [SAV_3865] or SAVERM_RS21785 [SAV_4212] or SAVERM_RS22490 [SAV_4349] or SAVERM_RS22690 [SAV_4390] or SAVERM_RS25920 [SAV_5026] or SAVERM_RS33915 [SAV_6600] or SAVERM_RS35545 [SAV_6919] or SAVERM_RS36615 [SAV_7128] or SAVERM_RS36680 [SAV_7141] | -
3-hydroxy-5-methylhex-4-enoyl-CoA:NAD+ oxidoreductase | H(+) + NADH(2-) + 5-methyl-3-oxo-4-hexenoyl-CoA ⇌ 3-hydroxy-5-methylhex-4-enoyl-CoA + NAD(+) | intracellular | 1.1.1.35 | SAVERM_RS08890 [SAV_1680] | -
3-hydroxy-5-methylhex-4-enoyl-CoA hydro-lyase | H2O + (2E)-5-methylhexa-2,4-dienoyl-CoA ⇌ 3-hydroxy-5-methylhex-4-enoyl-CoA | intracellular | 4.2.1.-, 4.2.1.17 | SAVERM_RS06695 [SAV_1245] or SAVERM_RS08890 [SAV_1680] or SAVERM_RS19955 [SAV_3863] or SAVERM_RS31925 [SAV_6203] or SAVERM_RS04075 [SAV_717] or SAVERM_RS37070 [SAV_7216] | -
R08097 | H2O + cis-geranoyl-CoA(4-) ⇌ H(+) + CoA + geranate | intracellular | 2.8.3.- | SAVERM_RS31915 [SAV_6201] or SAVERM_RS31920 [SAV_6202] | -
3-hydroxy-3-(4-methylpent-3-en-1-yl)glutaryl-CoA acetate-lyase (7-methyl-3-oxooct-6-enoyl-CoA-forming) | 4 H(+) + acetate + 7-methyl-3-oxooct-6-enoyl-CoA OK ⇌ 4 H(+) + 3-hydroxy-3-(4-methylpent-3-en-1-yl)glutaryl-CoA(5-) | intracellular | 4.1.3.26, 4.1.3.4 | SAVERM_RS27235 [SAV_5276] | -

Genes: SAVERM_RS08505, SAVERM_RS11705, SAVERM_RS30240, SAVERM_RS36100, SAVERM_RS08890, SAVERM_RS06810, SAVERM_RS10090, SAVERM_RS12060, SAVERM_RS13390, SAVERM_RS19835, SAVERM_RS19965, SAVERM_RS21785, SAVERM_RS22490, SAVERM_RS22690, SAVERM_RS25920, SAVERM_RS33915, SAVERM_RS35545, SAVERM_RS36615, SAVERM_RS36680, SAVERM_RS06695, SAVERM_RS19955, SAVERM_RS31925, SAVERM_RS04075, SAVERM_RS37070, SAVERM_RS31915, SAVERM_RS31920, SAVERM_RS27235